AGORA2 Vibrio mimicus VM573: Tetrahydrobiopterin metabolism
Organism: Vibrio mimicus VM573
4 reactions and 3 genes.

1. GTP Cyclohydrolase I, EC 3.5.4.16
   GTP + Water → 7,8-dihydroneopterin 3-triphosphate(4-) + Formate + proton  (cytosol)
   Genes: VMD_RS04830

2. Tetrahydrobiopterin-4A-Carbinolamine Dehydratase
   4a-hydroxytetrahydrobiopterin → 6,7-dihydrobiopterin + Water  (cytosol)
   Genes: VMD_RS02335

3. 6, 7-Dihydropteridine Reductase, EC 1.5.1.34
   6,7-dihydrobiopterin + proton + Nicotinamide adenine dinucleotide - reduced → Nicotinamide adenine dinucleotide + 5,6,7,8-tetrahydrobiopterin  (cytosol)
   Genes: VMD_RS13865

4. NADPH:6, 7-Dihydropteridine Oxidoreductase Ec:1.5.1.34
   6,7-dihydrobiopterin + proton + Nicotinamide adenine dinucleotide phosphate - reduced → Nicotinamide adenine dinucleotide phosphate + 5,6,7,8-tetrahydrobiopterin  (cytosol)
   Genes: VMD_RS13865

Genes: VMD_RS13865, VMD_RS04830, VMD_RS02335